29388.0 (lanl/friendlyNets): Histidine metabolism
Organism: Staphylococcus capitis
7 reactions and 8 genes.
The model file names no subsystems; reactions are grouped by the subsystem or pathway that their identifiers have in BiGG, VMH, KEGG or MetaCyc, so a group may be only a fragment of its pathway.

1. 5-Amino-2-oxopentanoate:2-oxoglutarate aminotransferase, EC 2.6.1.9
   L-histidinol-phosphate + 2-Oxoglutarate <=> imidazole acetol-phosphate + L-Glutamate  (cytosol)
   Genes: WP_002452720.1

2. N-Formimino-L-glutamate formiminohydrolase, EC 3.5.3.8
   Formamide + L-Glutamate => H2O + N-Formimino-L-glutamate  (cytosol)
   Genes: WP_049390776.1

3. L-histidine ammonia-lyase (urocanate-forming), EC 4.3.1.3
   L-Histidine => Urocanate + NH3  (cytosol)
   Genes: WP_267263482.1

4. 4,5-Dihydro-4-oxo-5-imidazolepropanoate hydro-lyase, EC 4.2.1.49
   H+ + 4-Imidazolone-5-propanoate <=> H2O + Urocanate  (cytosol)
   Genes: WP_049390774.1

5. 4-imidazolone-5-propanoate amidohydrolase, EC 3.5.2.7
   4-Imidazolone-5-propanoate + H2O + H+ => N-Formimino-L-glutamate  (cytosol)
   Genes: WP_267263531.1

6. Imidazole acetaldehyde:NAD+ oxidoreductase, EC 1.2.1.3
   Imidazole acetaldehyde + H2O + NAD => 4-Imidazoleacetate + NADH + 2 H+  (cytosol)
   Genes: WP_002453719.1 or WP_016898695.1

7. L-histidine carboxy-lyase (histamine-forming), EC 4.1.1.22, 4.1.1.28
   H+ + L-Histidine => Histamine + CO2  (cytosol)
   Genes: WP_267263449.1

Genes: WP_002452720.1, WP_267263482.1, WP_267263531.1, WP_002453719.1, WP_016898695.1, WP_049390776.1, WP_049390774.1, WP_267263449.1